Reactions with no subsystem in an organism or community that the file does not name (part 447 of 453)
Subsystem of ATLASmodel_new (apachecolab/GEM-Generation-Pipeline), a genome-scale metabolic model of an organism or community that the file does not name. It holds 133845 reactions.

131602. R129825
   H2O + NADP+|NADP|Nicotinamideadenine dinucleotide phosphate|beta-Nicotinamideadenine dinucleotide phosphate|TPN|Triphosphopyridinenucleotide| <=> Ammonia + Nicotinic acid adenine dinucleotide phosphate

131603. R130829
   H2O + Nicotinic acid adenine dinucleotide phosphate <=> Nicotinate D-ribonucleotide + Adenosine 2',5'-bisphosphate

131604. R136292
   H2O + ATP + L-Asparagine + Nicotinate D-ribonucleotide <=> Diphosphate + AMP + L-Aspartate + Nicotinamide D-ribonucleotide

131605. R136293
   H2O + ATP + Lipoamide + Nicotinate D-ribonucleotide <=> Diphosphate + AMP + Nicotinamide D-ribonucleotide + Lipoate

131606. R136295
   H2O + ATP + 2-Oxoglutaramate + Nicotinate D-ribonucleotide <=> Diphosphate + AMP + 2-Oxoglutarate + Nicotinamide D-ribonucleotide

131607. R136262
   H2O + ATP + 2-Oxoglutaramate + (R)-3-Hydroxybutanoate <=> Diphosphate + AMP + 2-Oxoglutarate + HBA

131608. R136396
   H2O + ATP + 2-Oxoglutaramate + (R)-Mandelate <=> Diphosphate + AMP + 2-Oxoglutarate + (R)-Mandelamide

131609. R136429
   H2O + ATP + 2-Oxoglutaramate + Dihydrolipoate <=> Diphosphate + AMP + 2-Oxoglutarate + Dihydrolipoamide

131610. R136529
   H2O + ATP + 2-Oxoglutaramate + L-Aspartyl-tRNA(Asp) <=> Diphosphate + AMP + 2-Oxoglutarate + L-Asparaginyl-tRNA(Asn)

131611. R136562
   H2O + ATP + 2-Oxoglutaramate + L-Glutamyl-tRNA(Glu) <=> Diphosphate + AMP + 2-Oxoglutarate + Glutaminyl-tRNA

131612. R136563
   H2O + ATP + 5-Aminopentanamide + L-Glutamyl-tRNA(Glu) <=> Diphosphate + AMP + 5-Aminopentanoate + Glutaminyl-tRNA

131613. R136564
   H2O + ATP + Pentanamide + L-Glutamyl-tRNA(Glu) <=> Diphosphate + AMP + Pentanoate + Glutaminyl-tRNA

131614. R136566
   H2O + ATP + L-Carnitinamide + L-Glutamyl-tRNA(Glu) <=> Diphosphate + AMP + L-Carnitine + Glutaminyl-tRNA

131615. R136567
   H2O + ATP + 2-Oxosuccinamate + L-Glutamyl-tRNA(Glu) <=> Diphosphate + AMP + Oxaloacetate + Glutaminyl-tRNA

131616. R136568
   H2O + ATP + 2-Phenylacetamide + L-Glutamyl-tRNA(Glu) <=> Diphosphate + AMP + Glutaminyl-tRNA + Phenylacetic acid

131617. R136569
   H2O + ATP + Protein glutamine + L-Glutamyl-tRNA(Glu) <=> Diphosphate + AMP + Protein glutamate + Glutaminyl-tRNA

131618. R136570
   H2O + ATP + (Indol-3-yl)acetamide + L-Glutamyl-tRNA(Glu) <=> Diphosphate + AMP + Indole-3-acetate + Glutaminyl-tRNA

131619. R136571
   H2O + ATP + N-Acyl-L-glutamine + L-Glutamyl-tRNA(Glu) <=> Diphosphate + AMP + Glutaminyl-tRNA + N-Acyl-D-glutamate

131620. R136572
   H2O + ATP + L-Glutamyl-tRNA(Glu) + Protein asparagine <=> Diphosphate + AMP + Glutaminyl-tRNA + Peptide L-aspartate

131621. R136573
   H2O + ATP + L-Glutamyl-tRNA(Glu) + 4-Guanidinobutanamide <=> Diphosphate + AMP + 4-Guanidinobutanoate + Glutaminyl-tRNA

131622. R136574
   H2O + ATP + L-Glutamyl-tRNA(Glu) + L-Asparaginyl-tRNA(Asn) <=> Diphosphate + AMP + Glutaminyl-tRNA + L-Aspartyl-tRNA(Asp)

131623. R136575
   H2O + ATP + L-Glutamyl-tRNA(Glu) + alpha-N-Peptidyl-L-glutamine <=> Diphosphate + AMP + Glutaminyl-tRNA + alpha-N-Peptidyl-L-glutamate

131624. R136576
   H2O + ATP + L-Glutamyl-tRNA(Glu) + Monoamide of dicarboxylate <=> Diphosphate + AMP + Malonate + Glutaminyl-tRNA

131625. R136577
   H2O + ATP + L-Glutamyl-tRNA(Glu) + (5-L-Glutamyl)-L-glutamine <=> Diphosphate + AMP + Glutaminyl-tRNA + (5-L-Glutamyl)-L-glutamate

131626. R136579
   H2O + ATP + L-Glutamyl-tRNA(Glu) + Malonamoyl-CoA <=> Diphosphate + AMP + Malonyl-CoA + Glutaminyl-tRNA

131627. R136580
   H2O + ATP + L-Glutamyl-tRNA(Glu) + Vulgaxanthin-I <=> Diphosphate + AMP + Glutaminyl-tRNA + Vulgaxanthin-II

131628. R136583
   H2O + ATP + L-Glutamyl-tRNA(Glu) + HBA <=> Diphosphate + AMP + (R)-3-Hydroxybutanoate + Glutaminyl-tRNA

131629. R136599
   H2O + ATP + Glutaminyl-tRNA + alpha-N-Peptidyl-L-glutamate <=> Diphosphate + AMP + L-Glutamyl-tRNA(Glu) + alpha-N-Peptidyl-L-glutamine

131630. R136666
   H2O + ATP + Glutaminyl-tRNA + erythro-3-Hydroxy-Ls-aspartate <=> Diphosphate + AMP + L-Glutamyl-tRNA(Glu) + (2S,3S)-3-Hydroxyasparagine

131631. R136667
   H2O + ATP + L-Carnitinamide + erythro-3-Hydroxy-Ls-aspartate <=> Diphosphate + AMP + L-Carnitine + (2S,3S)-3-Hydroxyasparagine

131632. R136668
   H2O + ATP + 2-Oxosuccinamate + erythro-3-Hydroxy-Ls-aspartate <=> Diphosphate + AMP + Oxaloacetate + (2S,3S)-3-Hydroxyasparagine

131633. R136669
   H2O + ATP + 2-Phenylacetamide + erythro-3-Hydroxy-Ls-aspartate <=> Diphosphate + AMP + Phenylacetic acid + (2S,3S)-3-Hydroxyasparagine

131634. R136670
   H2O + ATP + Protein glutamine + erythro-3-Hydroxy-Ls-aspartate <=> Diphosphate + AMP + Protein glutamate + (2S,3S)-3-Hydroxyasparagine

131635. R136671
   H2O + ATP + (Indol-3-yl)acetamide + erythro-3-Hydroxy-Ls-aspartate <=> Diphosphate + AMP + Indole-3-acetate + (2S,3S)-3-Hydroxyasparagine

131636. R136672
   H2O + ATP + N-Acyl-L-glutamine + erythro-3-Hydroxy-Ls-aspartate <=> Diphosphate + AMP + N-Acyl-D-glutamate + (2S,3S)-3-Hydroxyasparagine

131637. R136673
   H2O + ATP + Protein asparagine + erythro-3-Hydroxy-Ls-aspartate <=> Diphosphate + AMP + Peptide L-aspartate + (2S,3S)-3-Hydroxyasparagine

131638. R136674
   H2O + ATP + 4-Guanidinobutanamide + erythro-3-Hydroxy-Ls-aspartate <=> Diphosphate + AMP + 4-Guanidinobutanoate + (2S,3S)-3-Hydroxyasparagine

131639. R136675
   H2O + ATP + L-Asparaginyl-tRNA(Asn) + erythro-3-Hydroxy-Ls-aspartate <=> Diphosphate + AMP + L-Aspartyl-tRNA(Asp) + (2S,3S)-3-Hydroxyasparagine

131640. R136676
   H2O + ATP + alpha-N-Peptidyl-L-glutamine + erythro-3-Hydroxy-Ls-aspartate <=> Diphosphate + AMP + alpha-N-Peptidyl-L-glutamate + (2S,3S)-3-Hydroxyasparagine

131641. R136677
   H2O + ATP + erythro-3-Hydroxy-Ls-aspartate + Monoamide of dicarboxylate <=> Diphosphate + AMP + Malonate + (2S,3S)-3-Hydroxyasparagine

131642. R136678
   H2O + ATP + erythro-3-Hydroxy-Ls-aspartate + (5-L-Glutamyl)-L-glutamine <=> Diphosphate + AMP + (5-L-Glutamyl)-L-glutamate + (2S,3S)-3-Hydroxyasparagine

131643. R136679
   H2O + ATP + erythro-3-Hydroxy-Ls-aspartate + Cob(II)yrinate a,c diamide <=> Diphosphate + AMP + Cobyrinate c-monamide + (2S,3S)-3-Hydroxyasparagine

131644. R136690
   H2O + ATP + 1-(5-Phospho-D-ribosyl)-5-amino-4-imidazolecarboxylate + Cobyrinate c-monamide <=> Diphosphate + AMP + 1-(5'-Phosphoribosyl)-5-amino-4-imidazolecarboxamide + Cobyrinate

131645. R130376
   H2O + 1-(5'-Phosphoribosyl)-5-amino-4-imidazolecarboxamide <=> CO2 + Ammonia + Aminoimidazole ribotide

131646. R136687
   H2O + ATP + 1-(5-Phospho-D-ribosyl)-5-amino-4-imidazolecarboxylate + Fluoroacetamide <=> Diphosphate + AMP + 1-(5'-Phosphoribosyl)-5-amino-4-imidazolecarboxamide + Fluoroacetate

131647. R136688
   H2O + ATP + 1-(5-Phospho-D-ribosyl)-5-amino-4-imidazolecarboxylate + Oleamide <=> Diphosphate + AMP + (9Z)-Octadecenoic acid + 1-(5'-Phosphoribosyl)-5-amino-4-imidazolecarboxamide

131648. R136689
   H2O + ATP + 1-(5-Phospho-D-ribosyl)-5-amino-4-imidazolecarboxylate + Glutathione amide <=> Diphosphate + AMP + Glutathione + 1-(5'-Phosphoribosyl)-5-amino-4-imidazolecarboxamide

131649. R136691
   H2O + ATP + 1-(5-Phospho-D-ribosyl)-5-amino-4-imidazolecarboxylate + beta-Alaninamide <=> Diphosphate + AMP + beta-Alanine + 1-(5'-Phosphoribosyl)-5-amino-4-imidazolecarboxamide

131650. R136692
   H2O + ATP + L-Glutamine + 1-(5-Phospho-D-ribosyl)-5-amino-4-imidazolecarboxylate <=> Diphosphate + AMP + L-Glutamate + 1-(5'-Phosphoribosyl)-5-amino-4-imidazolecarboxamide

131651. R136726
   H2O + ATP + L-Glutamine + (5-L-Glutamyl)-L-glutamate <=> Diphosphate + AMP + L-Glutamate + (5-L-Glutamyl)-L-glutamine

131652. R136759
   H2O + ATP + L-Glutamine + 5-Amino-4-imidazole carboxylate <=> Diphosphate + AMP + L-Glutamate + 5-Amino-4-imidazolecarboxyamide

131653. R136792
   H2O + ATP + L-Glutamine + Cobyrinate <=> Diphosphate + AMP + L-Glutamate + Cobyrinate c-monamide

131654. R136713
   H2O + ATP + 1-(5-Phospho-D-ribosyl)-5-amino-4-imidazolecarboxylate + Cob(II)yrinate a,c diamide <=> Diphosphate + AMP + 1-(5'-Phosphoribosyl)-5-amino-4-imidazolecarboxamide + Cobyrinate c-monamide

131655. R136724
   H2O + ATP + (5-L-Glutamyl)-L-glutamate + Cobyrinate c-monamide <=> Diphosphate + AMP + (5-L-Glutamyl)-L-glutamine + Cobyrinate

131656. R135876
   H2O + ATP + 5-Aminopentanoate + (5-L-Glutamyl)-L-glutamine <=> Diphosphate + AMP + 5-Aminopentanamide + (5-L-Glutamyl)-L-glutamate

131657. R135977
   H2O + ATP + 4-Methylene-L-glutamate + (5-L-Glutamyl)-L-glutamine <=> Diphosphate + AMP + 4-Methylene-L-glutamine + (5-L-Glutamyl)-L-glutamate

131658. R136043
   H2O + ATP + Lipoate + (5-L-Glutamyl)-L-glutamine <=> Diphosphate + AMP + Lipoamide + (5-L-Glutamyl)-L-glutamate

131659. R136042
   H2O + ATP + Lipoate + Monoamide of dicarboxylate <=> Diphosphate + AMP + Lipoamide + Malonate

131660. R136045
   H2O + ATP + Lipoate + Malonamoyl-CoA <=> Diphosphate + AMP + Malonyl-CoA + Lipoamide

131661. R136046
   H2O + ATP + Lipoate + Vulgaxanthin-I <=> Diphosphate + AMP + Lipoamide + Vulgaxanthin-II

131662. R136049
   H2O + ATP + Lipoate + HBA <=> Diphosphate + AMP + Lipoamide + (R)-3-Hydroxybutanoate

131663. R136260
   H2O + ATP + Lipoamide + (R)-3-Hydroxybutanoate <=> Diphosphate + AMP + Lipoate + HBA

131664. R136394
   H2O + ATP + Lipoamide + (R)-Mandelate <=> Diphosphate + AMP + Lipoate + (R)-Mandelamide

131665. R136388
   H2O + ATP + (R)-Mandelate + Oleamide <=> Diphosphate + AMP + (9Z)-Octadecenoic acid + (R)-Mandelamide

131666. R136391
   H2O + ATP + (R)-Mandelate + beta-Alaninamide <=> Diphosphate + AMP + beta-Alanine + (R)-Mandelamide

131667. R136393
   H2O + ATP + L-Asparagine + (R)-Mandelate <=> Diphosphate + AMP + L-Aspartate + (R)-Mandelamide

131668. R136259
   H2O + ATP + L-Asparagine + (R)-3-Hydroxybutanoate <=> Diphosphate + AMP + L-Aspartate + HBA

131669. R136427
   H2O + ATP + L-Asparagine + Dihydrolipoate <=> Diphosphate + AMP + L-Aspartate + Dihydrolipoamide

131670. R136526
   H2O + ATP + L-Asparagine + L-Aspartyl-tRNA(Asp) <=> Diphosphate + AMP + L-Aspartate + L-Asparaginyl-tRNA(Asn)

131671. R136527
   H2O + ATP + Lipoamide + L-Aspartyl-tRNA(Asp) <=> Diphosphate + AMP + Lipoate + L-Asparaginyl-tRNA(Asn)

131672. R136528
   H2O + ATP + Dihydrolipoamide + L-Aspartyl-tRNA(Asp) <=> Diphosphate + AMP + Dihydrolipoate + L-Asparaginyl-tRNA(Asn)

131673. R136425
   H2O + ATP + Dihydrolipoate + beta-Alaninamide <=> Diphosphate + AMP + beta-Alanine + Dihydrolipoamide

131674. R136428
   H2O + ATP + Lipoamide + Dihydrolipoate <=> Diphosphate + AMP + Dihydrolipoamide + Lipoate

131675. R136430
   H2O + ATP + 5-Aminopentanamide + Dihydrolipoate <=> Diphosphate + AMP + 5-Aminopentanoate + Dihydrolipoamide

131676. R135866
   H2O + ATP + 5-Aminopentanoate + 2-Oxosuccinamate <=> Diphosphate + AMP + Oxaloacetate + 5-Aminopentanamide

131677. R135967
   H2O + ATP + 4-Methylene-L-glutamate + 2-Oxosuccinamate <=> Diphosphate + AMP + Oxaloacetate + 4-Methylene-L-glutamine

131678. R136268
   H2O + ATP + (R)-3-Hydroxybutanoate + 2-Oxosuccinamate <=> Diphosphate + AMP + Oxaloacetate + HBA

131679. R136301
   H2O + ATP + Nicotinate D-ribonucleotide + 2-Oxosuccinamate <=> Diphosphate + AMP + Oxaloacetate + Nicotinamide D-ribonucleotide

131680. R136402
   H2O + ATP + (R)-Mandelate + 2-Oxosuccinamate <=> Diphosphate + AMP + Oxaloacetate + (R)-Mandelamide

131681. R136435
   H2O + ATP + Dihydrolipoate + 2-Oxosuccinamate <=> Diphosphate + AMP + Oxaloacetate + Dihydrolipoamide

131682. R136535
   H2O + ATP + 2-Oxosuccinamate + L-Aspartyl-tRNA(Asp) <=> Diphosphate + AMP + Oxaloacetate + L-Asparaginyl-tRNA(Asn)

131683. R136530
   H2O + ATP + 5-Aminopentanamide + L-Aspartyl-tRNA(Asp) <=> Diphosphate + AMP + 5-Aminopentanoate + L-Asparaginyl-tRNA(Asn)

131684. R136531
   H2O + ATP + Pentanamide + L-Aspartyl-tRNA(Asp) <=> Diphosphate + AMP + Pentanoate + L-Asparaginyl-tRNA(Asn)

131685. R136534
   H2O + ATP + L-Carnitinamide + L-Aspartyl-tRNA(Asp) <=> Diphosphate + AMP + L-Carnitine + L-Asparaginyl-tRNA(Asn)

131686. R136536
   H2O + ATP + 2-Phenylacetamide + L-Aspartyl-tRNA(Asp) <=> Diphosphate + AMP + L-Asparaginyl-tRNA(Asn) + Phenylacetic acid

131687. R136537
   H2O + ATP + Protein glutamine + L-Aspartyl-tRNA(Asp) <=> Diphosphate + AMP + Protein glutamate + L-Asparaginyl-tRNA(Asn)

131688. R136538
   H2O + ATP + (Indol-3-yl)acetamide + L-Aspartyl-tRNA(Asp) <=> Diphosphate + AMP + Indole-3-acetate + L-Asparaginyl-tRNA(Asn)

131689. R136539
   H2O + ATP + N-Acyl-L-glutamine + L-Aspartyl-tRNA(Asp) <=> Diphosphate + AMP + L-Asparaginyl-tRNA(Asn) + N-Acyl-D-glutamate

131690. R136540
   H2O + ATP + L-Aspartyl-tRNA(Asp) + Protein asparagine <=> Diphosphate + AMP + Peptide L-aspartate + L-Asparaginyl-tRNA(Asn)

131691. R136513
   H2O + ATP + Peptide L-aspartate + Malonamoyl-CoA <=> Diphosphate + AMP + Malonyl-CoA + Protein asparagine

131692. R136514
   H2O + ATP + Peptide L-aspartate + Vulgaxanthin-I <=> Diphosphate + AMP + Protein asparagine + Vulgaxanthin-II

131693. R136517
   H2O + ATP + Peptide L-aspartate + HBA <=> Diphosphate + AMP + (R)-3-Hydroxybutanoate + Protein asparagine

131694. R136606
   H2O + ATP + Protein asparagine + alpha-N-Peptidyl-L-glutamate <=> Diphosphate + AMP + Peptide L-aspartate + alpha-N-Peptidyl-L-glutamine

131695. R136707
   H2O + ATP + Protein asparagine + 1-(5-Phospho-D-ribosyl)-5-amino-4-imidazolecarboxylate <=> Diphosphate + AMP + Peptide L-aspartate + 1-(5'-Phosphoribosyl)-5-amino-4-imidazolecarboxamide

131696. R136741
   H2O + ATP + Protein asparagine + (5-L-Glutamyl)-L-glutamate <=> Diphosphate + AMP + Peptide L-aspartate + (5-L-Glutamyl)-L-glutamine

131697. R136774
   H2O + ATP + Protein asparagine + 5-Amino-4-imidazole carboxylate <=> Diphosphate + AMP + Peptide L-aspartate + 5-Amino-4-imidazolecarboxyamide

131698. R136807
   H2O + ATP + Protein asparagine + Cobyrinate <=> Diphosphate + AMP + Peptide L-aspartate + Cobyrinate c-monamide

131699. R136746
   H2O + ATP + (5-L-Glutamyl)-L-glutamate + Cob(II)yrinate a,c diamide <=> Diphosphate + AMP + (5-L-Glutamyl)-L-glutamine + Cobyrinate c-monamide

131700. R136757
   H2O + ATP + 5-Amino-4-imidazole carboxylate + Cobyrinate c-monamide <=> Diphosphate + AMP + 5-Amino-4-imidazolecarboxyamide + Cobyrinate

131701. R130078
   H2O + 5-Amino-4-imidazolecarboxyamide <=> Ammonia + 5-Amino-4-imidazole carboxylate

131702. R136754
   H2O + ATP + 5-Amino-4-imidazole carboxylate + Fluoroacetamide <=> Diphosphate + AMP + 5-Amino-4-imidazolecarboxyamide + Fluoroacetate

131703. R130374
   H2O + 5-Amino-4-imidazolecarboxyamide <=> CO2 + Ammonia + 5-Aminoimidazole

131704. R136755
   H2O + ATP + 5-Amino-4-imidazole carboxylate + Oleamide <=> Diphosphate + AMP + (9Z)-Octadecenoic acid + 5-Amino-4-imidazolecarboxyamide

131705. R136756
   H2O + ATP + 5-Amino-4-imidazole carboxylate + Glutathione amide <=> Diphosphate + AMP + Glutathione + 5-Amino-4-imidazolecarboxyamide

131706. R136758
   H2O + ATP + 5-Amino-4-imidazole carboxylate + beta-Alaninamide <=> Diphosphate + AMP + beta-Alanine + 5-Amino-4-imidazolecarboxyamide

131707. R136760
   H2O + ATP + L-Asparagine + 5-Amino-4-imidazole carboxylate <=> Diphosphate + AMP + L-Aspartate + 5-Amino-4-imidazolecarboxyamide

131708. R136761
   H2O + ATP + Lipoamide + 5-Amino-4-imidazole carboxylate <=> Diphosphate + AMP + Lipoate + 5-Amino-4-imidazolecarboxyamide

131709. R136762
   H2O + ATP + Dihydrolipoamide + 5-Amino-4-imidazole carboxylate <=> Diphosphate + AMP + Dihydrolipoate + 5-Amino-4-imidazolecarboxyamide

131710. R136431
   H2O + ATP + Pentanamide + Dihydrolipoate <=> Diphosphate + AMP + Dihydrolipoamide + Pentanoate

131711. R136434
   H2O + ATP + Dihydrolipoate + L-Carnitinamide <=> Diphosphate + AMP + L-Carnitine + Dihydrolipoamide

131712. R135966
   H2O + ATP + 4-Methylene-L-glutamate + L-Carnitinamide <=> Diphosphate + AMP + L-Carnitine + 4-Methylene-L-glutamine

131713. R136267
   H2O + ATP + (R)-3-Hydroxybutanoate + L-Carnitinamide <=> Diphosphate + AMP + L-Carnitine + HBA

131714. R136300
   H2O + ATP + Nicotinate D-ribonucleotide + L-Carnitinamide <=> Diphosphate + AMP + L-Carnitine + Nicotinamide D-ribonucleotide

131715. R136401
   H2O + ATP + (R)-Mandelate + L-Carnitinamide <=> Diphosphate + AMP + L-Carnitine + (R)-Mandelamide

131716. R136600
   H2O + ATP + L-Carnitinamide + alpha-N-Peptidyl-L-glutamate <=> Diphosphate + AMP + L-Carnitine + alpha-N-Peptidyl-L-glutamine

131717. R136701
   H2O + ATP + L-Carnitinamide + 1-(5-Phospho-D-ribosyl)-5-amino-4-imidazolecarboxylate <=> Diphosphate + AMP + L-Carnitine + 1-(5'-Phosphoribosyl)-5-amino-4-imidazolecarboxamide

131718. R136735
   H2O + ATP + L-Carnitinamide + (5-L-Glutamyl)-L-glutamate <=> Diphosphate + AMP + L-Carnitine + (5-L-Glutamyl)-L-glutamine

131719. R136768
   H2O + ATP + L-Carnitinamide + 5-Amino-4-imidazole carboxylate <=> Diphosphate + AMP + L-Carnitine + 5-Amino-4-imidazolecarboxyamide

131720. R136801
   H2O + ATP + L-Carnitinamide + Cobyrinate <=> Diphosphate + AMP + L-Carnitine + Cobyrinate c-monamide

131721. R136780
   H2O + ATP + 5-Amino-4-imidazole carboxylate + Cob(II)yrinate a,c diamide <=> Diphosphate + AMP + 5-Amino-4-imidazolecarboxyamide + Cobyrinate c-monamide

131722. R136788
   H2O + ATP + Cobyrinate + Fluoroacetamide <=> Diphosphate + AMP + Fluoroacetate + Cobyrinate c-monamide

131723. R136789
   H2O + ATP + Cobyrinate + Oleamide <=> Diphosphate + AMP + (9Z)-Octadecenoic acid + Cobyrinate c-monamide

131724. R136790
   H2O + ATP + Cobyrinate + Glutathione amide <=> Diphosphate + AMP + Glutathione + Cobyrinate c-monamide

131725. R136791
   H2O + ATP + Cobyrinate + beta-Alaninamide <=> Diphosphate + AMP + beta-Alanine + Cobyrinate c-monamide

131726. R136793
   H2O + ATP + L-Asparagine + Cobyrinate <=> Diphosphate + AMP + L-Aspartate + Cobyrinate c-monamide

131727. R136794
   H2O + ATP + Lipoamide + Cobyrinate <=> Diphosphate + AMP + Lipoate + Cobyrinate c-monamide

131728. R136795
   H2O + ATP + Dihydrolipoamide + Cobyrinate <=> Diphosphate + AMP + Dihydrolipoate + Cobyrinate c-monamide

131729. R136796
   H2O + ATP + 2-Oxoglutaramate + Cobyrinate <=> Diphosphate + AMP + 2-Oxoglutarate + Cobyrinate c-monamide

131730. R136797
   H2O + ATP + 5-Aminopentanamide + Cobyrinate <=> Diphosphate + AMP + 5-Aminopentanoate + Cobyrinate c-monamide

131731. R136798
   H2O + ATP + Pentanamide + Cobyrinate <=> Diphosphate + AMP + Pentanoate + Cobyrinate c-monamide

131732. R136800
   H2O + ATP + Glutaminyl-tRNA + Cobyrinate <=> Diphosphate + AMP + L-Glutamyl-tRNA(Glu) + Cobyrinate c-monamide

131733. R136802
   H2O + ATP + 2-Oxosuccinamate + Cobyrinate <=> Diphosphate + AMP + Oxaloacetate + Cobyrinate c-monamide

131734. R136803
   H2O + ATP + 2-Phenylacetamide + Cobyrinate <=> Diphosphate + AMP + Phenylacetic acid + Cobyrinate c-monamide

131735. R136804
   H2O + ATP + Protein glutamine + Cobyrinate <=> Diphosphate + AMP + Protein glutamate + Cobyrinate c-monamide

131736. R136805
   H2O + ATP + (Indol-3-yl)acetamide + Cobyrinate <=> Diphosphate + AMP + Indole-3-acetate + Cobyrinate c-monamide

131737. R136806
   H2O + ATP + N-Acyl-L-glutamine + Cobyrinate <=> Diphosphate + AMP + N-Acyl-D-glutamate + Cobyrinate c-monamide

131738. R136808
   H2O + ATP + 4-Guanidinobutanamide + Cobyrinate <=> Diphosphate + AMP + 4-Guanidinobutanoate + Cobyrinate c-monamide

131739. R136809
   H2O + ATP + L-Asparaginyl-tRNA(Asn) + Cobyrinate <=> Diphosphate + AMP + L-Aspartyl-tRNA(Asp) + Cobyrinate c-monamide

131740. R136810
   H2O + ATP + alpha-N-Peptidyl-L-glutamine + Cobyrinate <=> Diphosphate + AMP + alpha-N-Peptidyl-L-glutamate + Cobyrinate c-monamide

131741. R136811
   H2O + ATP + Monoamide of dicarboxylate + Cobyrinate <=> Diphosphate + AMP + Malonate + Cobyrinate c-monamide

131742. R136812
   H2O + ATP + (5-L-Glutamyl)-L-glutamine + Cobyrinate <=> Diphosphate + AMP + (5-L-Glutamyl)-L-glutamate + Cobyrinate c-monamide

131743. R136813
   H2O + ATP + Cobyrinate + Cob(II)yrinate a,c diamide <=> Diphosphate + AMP + 2 Cobyrinate c-monamide

131744. R136814
   H2O + ATP + Cobyrinate + Malonamoyl-CoA <=> Diphosphate + AMP + Malonyl-CoA + Cobyrinate c-monamide

131745. R136815
   H2O + ATP + Cobyrinate + Vulgaxanthin-I <=> Diphosphate + AMP + Vulgaxanthin-II + Cobyrinate c-monamide

131746. R136818
   H2O + ATP + Cobyrinate + HBA <=> Diphosphate + AMP + (R)-3-Hydroxybutanoate + Cobyrinate c-monamide

131747. R136819
   H2O + ATP + Cobyrinate + Dodecanamide <=> Diphosphate + AMP + Dodecanoic acid + Cobyrinate c-monamide

131748. R136847
   H2O + ATP + Nicotinate D-ribonucleoside + Cob(II)yrinate a,c diamide <=> Diphosphate + AMP + Nicotinamide-beta-riboside + Cobyrinate c-monamide

131749. R136858
   H2O + ATP + Undecaprenyl-diphospho-N-acetylmuramoyl-(N-acetylglucosamine)-L-alanyl-gamma-D-glutamyl-L-lysyl-D-alanyl-D-alanine + Cobyrinate c-monamide <=> Diphosphate + AMP + Cobyrinate + Undecaprenyl-diphospho-N-acetylmuramoyl-(N-acetylglucosamine)-L-alanyl-D-isoglutaminyl-L-lysyl-D-alanyl-D-alanine

131750. R136891
   H2O + ATP + Fluoroacetate + Cobyrinate c-monamide <=> Diphosphate + AMP + Cobyrinate + Fluoroacetamide

131751. R136721
   H2O + ATP + (5-L-Glutamyl)-L-glutamate + Fluoroacetamide <=> Diphosphate + AMP + (5-L-Glutamyl)-L-glutamine + Fluoroacetate

131752. R136278
   H2O + ATP + (R)-3-Hydroxybutanoate + (5-L-Glutamyl)-L-glutamine <=> Diphosphate + AMP + (5-L-Glutamyl)-L-glutamate + HBA

131753. R136311
   H2O + ATP + Nicotinate D-ribonucleotide + (5-L-Glutamyl)-L-glutamine <=> Diphosphate + AMP + Nicotinamide D-ribonucleotide + (5-L-Glutamyl)-L-glutamate

131754. R136412
   H2O + ATP + (R)-Mandelate + (5-L-Glutamyl)-L-glutamine <=> Diphosphate + AMP + (5-L-Glutamyl)-L-glutamate + (R)-Mandelamide

131755. R136445
   H2O + ATP + Dihydrolipoate + (5-L-Glutamyl)-L-glutamine <=> Diphosphate + AMP + Dihydrolipoamide + (5-L-Glutamyl)-L-glutamate

131756. R136544
   H2O + ATP + L-Aspartyl-tRNA(Asp) + (5-L-Glutamyl)-L-glutamine <=> Diphosphate + AMP + L-Asparaginyl-tRNA(Asn) + (5-L-Glutamyl)-L-glutamate

131757. R136541
   H2O + ATP + L-Aspartyl-tRNA(Asp) + 4-Guanidinobutanamide <=> Diphosphate + AMP + 4-Guanidinobutanoate + L-Asparaginyl-tRNA(Asn)

131758. R136542
   H2O + ATP + L-Aspartyl-tRNA(Asp) + alpha-N-Peptidyl-L-glutamine <=> Diphosphate + AMP + L-Asparaginyl-tRNA(Asn) + alpha-N-Peptidyl-L-glutamate

131759. R136543
   H2O + ATP + L-Aspartyl-tRNA(Asp) + Monoamide of dicarboxylate <=> Diphosphate + AMP + Malonate + L-Asparaginyl-tRNA(Asn)

131760. R136546
   H2O + ATP + L-Aspartyl-tRNA(Asp) + Malonamoyl-CoA <=> Diphosphate + AMP + Malonyl-CoA + L-Asparaginyl-tRNA(Asn)

131761. R136547
   H2O + ATP + L-Aspartyl-tRNA(Asp) + Vulgaxanthin-I <=> Diphosphate + AMP + L-Asparaginyl-tRNA(Asn) + Vulgaxanthin-II

131762. R136550
   H2O + ATP + L-Aspartyl-tRNA(Asp) + HBA <=> Diphosphate + AMP + (R)-3-Hydroxybutanoate + L-Asparaginyl-tRNA(Asn)

131763. R136608
   H2O + ATP + L-Asparaginyl-tRNA(Asn) + alpha-N-Peptidyl-L-glutamate <=> Diphosphate + AMP + L-Aspartyl-tRNA(Asp) + alpha-N-Peptidyl-L-glutamine

131764. R136709
   H2O + ATP + L-Asparaginyl-tRNA(Asn) + 1-(5-Phospho-D-ribosyl)-5-amino-4-imidazolecarboxylate <=> Diphosphate + AMP + L-Aspartyl-tRNA(Asp) + 1-(5'-Phosphoribosyl)-5-amino-4-imidazolecarboxamide

131765. R136743
   H2O + ATP + L-Asparaginyl-tRNA(Asn) + (5-L-Glutamyl)-L-glutamate <=> Diphosphate + AMP + L-Aspartyl-tRNA(Asp) + (5-L-Glutamyl)-L-glutamine

131766. R136776
   H2O + ATP + L-Asparaginyl-tRNA(Asn) + 5-Amino-4-imidazole carboxylate <=> Diphosphate + AMP + L-Aspartyl-tRNA(Asp) + 5-Amino-4-imidazolecarboxyamide

131767. R136843
   H2O + ATP + L-Asparaginyl-tRNA(Asn) + Nicotinate D-ribonucleoside <=> Diphosphate + AMP + L-Aspartyl-tRNA(Asp) + Nicotinamide-beta-riboside

131768. R136877
   H2O + ATP + L-Asparaginyl-tRNA(Asn) + Undecaprenyl-diphospho-N-acetylmuramoyl-(N-acetylglucosamine)-L-alanyl-gamma-D-glutamyl-L-lysyl-D-alanyl-D-alanine <=> Diphosphate + AMP + L-Aspartyl-tRNA(Asp) + Undecaprenyl-diphospho-N-acetylmuramoyl-(N-acetylglucosamine)-L-alanyl-D-isoglutaminyl-L-lysyl-D-alanyl-D-alanine

131769. R136910
   H2O + ATP + L-Asparaginyl-tRNA(Asn) + Fluoroacetate <=> Diphosphate + AMP + L-Aspartyl-tRNA(Asp) + Fluoroacetamide

131770. R136855
   H2O + ATP + Undecaprenyl-diphospho-N-acetylmuramoyl-(N-acetylglucosamine)-L-alanyl-gamma-D-glutamyl-L-lysyl-D-alanyl-D-alanine + Fluoroacetamide <=> Diphosphate + AMP + Undecaprenyl-diphospho-N-acetylmuramoyl-(N-acetylglucosamine)-L-alanyl-D-isoglutaminyl-L-lysyl-D-alanyl-D-alanine + Fluoroacetate

131771. R130176
   H2O + Undecaprenyl-diphospho-N-acetylmuramoyl-(N-acetylglucosamine)-L-alanyl-D-isoglutaminyl-L-lysyl-D-alanyl-D-alanine <=> Ammonia + Undecaprenyl-diphospho-N-acetylmuramoyl-(N-acetylglucosamine)-L-alanyl-gamma-D-glutamyl-L-lysyl-D-alanyl-D-alanine

131772. R131351
   Undecaprenyl-diphospho-N-acetylmuramoyl-(N-acetylglucosamine)-L-alanyl-D-glutamyl-meso-2,6-diaminopimeloyl-D-alanyl-D-alanine <=> CO2 + Undecaprenyl-diphospho-N-acetylmuramoyl-(N-acetylglucosamine)-L-alanyl-gamma-D-glutamyl-L-lysyl-D-alanyl-D-alanine

131773. R134201
   ATP + L-Alanine + Undecaprenyl-diphospho-N-acetylmuramoyl-(N-acetylglucosamine)-L-alanyl-gamma-D-glutamyl-L-lysyl-D-alanyl-D-alanine <=> Diphosphate + AMP + Undecaprenyl-diphospho-N-acetylmuramoyl-(N-acetylglucosamine)-L-alanyl-gamma-D-glutamyl-L-lysyl-(L-alanyl)-D-alanyl-D-alanine

131774. R134707
   ATP + L-Alanine + Undecaprenyl-diphospho-N-acetylmuramoyl-(N-acetylglucosamine)-L-alanyl-gamma-D-glutamyl-L-lysyl-D-alanyl-D-alanine <=> ADP + Orthophosphate + Undecaprenyl-diphospho-N-acetylmuramoyl-(N-acetylglucosamine)-L-alanyl-gamma-D-glutamyl-L-lysyl-(L-alanyl)-D-alanyl-D-alanine

131775. R136856
   H2O + ATP + Undecaprenyl-diphospho-N-acetylmuramoyl-(N-acetylglucosamine)-L-alanyl-gamma-D-glutamyl-L-lysyl-D-alanyl-D-alanine + Oleamide <=> Diphosphate + AMP + (9Z)-Octadecenoic acid + Undecaprenyl-diphospho-N-acetylmuramoyl-(N-acetylglucosamine)-L-alanyl-D-isoglutaminyl-L-lysyl-D-alanyl-D-alanine

131776. R134189
   ATP + Glycine + Undecaprenyl-diphospho-N-acetylmuramoyl-(N-acetylglucosamine)-L-alanyl-D-isoglutaminyl-L-lysyl-D-alanyl-D-alanine <=> Diphosphate + AMP + Undecaprenyl-diphospho-N-acetylmuramoyl-(N-acetylglucosamine)-L-alanyl-D-isoglutaminyl-L-lysyl-(glycyl)-D-alanyl-D-alanine

131777. R129667
   H2O + Undecaprenyl-diphospho-N-acetylmuramoyl-(N-acetylglucosamine)-L-alanyl-D-isoglutaminyl-L-lysyl-(glycyl)3-D-alanyl-D-alanine <=> Glycylglycine + Undecaprenyl-diphospho-N-acetylmuramoyl-(N-acetylglucosamine)-L-alanyl-D-isoglutaminyl-L-lysyl-(glycyl)-D-alanyl-D-alanine

131778. R134308
   ATP + Glycylglycine + Undecaprenyl-diphospho-N-acetylmuramoyl-(N-acetylglucosamine)-L-alanyl-D-isoglutaminyl-L-lysyl-(glycyl)-D-alanyl-D-alanine <=> Diphosphate + AMP + Undecaprenyl-diphospho-N-acetylmuramoyl-(N-acetylglucosamine)-L-alanyl-D-isoglutaminyl-L-lysyl-(glycyl)3-D-alanyl-D-alanine

131779. R130177
   H2O + Undecaprenyl-diphospho-N-acetylmuramoyl-(N-acetylglucosamine)-L-alanyl-D-isoglutaminyl-L-lysyl-(glycyl)5-D-alanyl-D-alanine <=> Glycylglycine + Undecaprenyl-diphospho-N-acetylmuramoyl-(N-acetylglucosamine)-L-alanyl-D-isoglutaminyl-L-lysyl-(glycyl)3-D-alanyl-D-alanine

131780. R134309
   ATP + Glycylglycine + Undecaprenyl-diphospho-N-acetylmuramoyl-(N-acetylglucosamine)-L-alanyl-D-isoglutaminyl-L-lysyl-(glycyl)3-D-alanyl-D-alanine <=> Diphosphate + AMP + Undecaprenyl-diphospho-N-acetylmuramoyl-(N-acetylglucosamine)-L-alanyl-D-isoglutaminyl-L-lysyl-(glycyl)5-D-alanyl-D-alanine

131781. R134781
   ATP + Glycylglycine + Undecaprenyl-diphospho-N-acetylmuramoyl-(N-acetylglucosamine)-L-alanyl-D-isoglutaminyl-L-lysyl-(glycyl)3-D-alanyl-D-alanine <=> ADP + Orthophosphate + Undecaprenyl-diphospho-N-acetylmuramoyl-(N-acetylglucosamine)-L-alanyl-D-isoglutaminyl-L-lysyl-(glycyl)5-D-alanyl-D-alanine

131782. R134780
   ATP + Glycylglycine + Undecaprenyl-diphospho-N-acetylmuramoyl-(N-acetylglucosamine)-L-alanyl-D-isoglutaminyl-L-lysyl-(glycyl)-D-alanyl-D-alanine <=> ADP + Orthophosphate + Undecaprenyl-diphospho-N-acetylmuramoyl-(N-acetylglucosamine)-L-alanyl-D-isoglutaminyl-L-lysyl-(glycyl)3-D-alanyl-D-alanine

131783. R129993
   H2O + 2,5-Dioxopiperazine <=> Glycylglycine

131784. R134187
   ATP + 2 Glycine <=> Diphosphate + AMP + Glycylglycine

131785. R134692
   ATP + 2 Glycine <=> ADP + Orthophosphate + Glycylglycine

131786. R134695
   ATP + Glycine + Undecaprenyl-diphospho-N-acetylmuramoyl-(N-acetylglucosamine)-L-alanyl-D-isoglutaminyl-L-lysyl-D-alanyl-D-alanine <=> ADP + Orthophosphate + Undecaprenyl-diphospho-N-acetylmuramoyl-(N-acetylglucosamine)-L-alanyl-D-isoglutaminyl-L-lysyl-(glycyl)-D-alanyl-D-alanine

131787. R136857
   H2O + ATP + Undecaprenyl-diphospho-N-acetylmuramoyl-(N-acetylglucosamine)-L-alanyl-gamma-D-glutamyl-L-lysyl-D-alanyl-D-alanine + Glutathione amide <=> Diphosphate + AMP + Glutathione + Undecaprenyl-diphospho-N-acetylmuramoyl-(N-acetylglucosamine)-L-alanyl-D-isoglutaminyl-L-lysyl-D-alanyl-D-alanine

131788. R136859
   H2O + ATP + Undecaprenyl-diphospho-N-acetylmuramoyl-(N-acetylglucosamine)-L-alanyl-gamma-D-glutamyl-L-lysyl-D-alanyl-D-alanine + beta-Alaninamide <=> Diphosphate + AMP + beta-Alanine + Undecaprenyl-diphospho-N-acetylmuramoyl-(N-acetylglucosamine)-L-alanyl-D-isoglutaminyl-L-lysyl-D-alanyl-D-alanine

131789. R136860
   H2O + ATP + L-Glutamine + Undecaprenyl-diphospho-N-acetylmuramoyl-(N-acetylglucosamine)-L-alanyl-gamma-D-glutamyl-L-lysyl-D-alanyl-D-alanine <=> Diphosphate + AMP + L-Glutamate + Undecaprenyl-diphospho-N-acetylmuramoyl-(N-acetylglucosamine)-L-alanyl-D-isoglutaminyl-L-lysyl-D-alanyl-D-alanine

131790. R136893
   H2O + ATP + L-Glutamine + Fluoroacetate <=> Diphosphate + AMP + L-Glutamate + Fluoroacetamide

131791. R136889
   H2O + ATP + Fluoroacetate + Oleamide <=> Diphosphate + AMP + (9Z)-Octadecenoic acid + Fluoroacetamide

131792. R136890
   H2O + ATP + Fluoroacetate + Glutathione amide <=> Diphosphate + AMP + Glutathione + Fluoroacetamide

131793. R136892
   H2O + ATP + Fluoroacetate + beta-Alaninamide <=> Diphosphate + AMP + beta-Alanine + Fluoroacetamide

131794. R136894
   H2O + ATP + L-Asparagine + Fluoroacetate <=> Diphosphate + AMP + L-Aspartate + Fluoroacetamide

131795. R136895
   H2O + ATP + Lipoamide + Fluoroacetate <=> Diphosphate + AMP + Lipoate + Fluoroacetamide

131796. R136896
   H2O + ATP + Dihydrolipoamide + Fluoroacetate <=> Diphosphate + AMP + Dihydrolipoate + Fluoroacetamide

131797. R136897
   H2O + ATP + 2-Oxoglutaramate + Fluoroacetate <=> Diphosphate + AMP + 2-Oxoglutarate + Fluoroacetamide

131798. R136898
   H2O + ATP + 5-Aminopentanamide + Fluoroacetate <=> Diphosphate + AMP + 5-Aminopentanoate + Fluoroacetamide

131799. R136899
   H2O + ATP + Pentanamide + Fluoroacetate <=> Diphosphate + AMP + Pentanoate + Fluoroacetamide

131800. R136901
   H2O + ATP + Glutaminyl-tRNA + Fluoroacetate <=> Diphosphate + AMP + L-Glutamyl-tRNA(Glu) + Fluoroacetamide

131801. R136902
   H2O + ATP + L-Carnitinamide + Fluoroacetate <=> Diphosphate + AMP + L-Carnitine + Fluoroacetamide

131802. R136903
   H2O + ATP + 2-Oxosuccinamate + Fluoroacetate <=> Diphosphate + AMP + Oxaloacetate + Fluoroacetamide

131803. R136904
   H2O + ATP + 2-Phenylacetamide + Fluoroacetate <=> Diphosphate + AMP + Phenylacetic acid + Fluoroacetamide

131804. R136905
   H2O + ATP + Protein glutamine + Fluoroacetate <=> Diphosphate + AMP + Protein glutamate + Fluoroacetamide

131805. R136906
   H2O + ATP + (Indol-3-yl)acetamide + Fluoroacetate <=> Diphosphate + AMP + Indole-3-acetate + Fluoroacetamide

131806. R136907
   H2O + ATP + N-Acyl-L-glutamine + Fluoroacetate <=> Diphosphate + AMP + N-Acyl-D-glutamate + Fluoroacetamide

131807. R136908
   H2O + ATP + Protein asparagine + Fluoroacetate <=> Diphosphate + AMP + Peptide L-aspartate + Fluoroacetamide

131808. R136909
   H2O + ATP + 4-Guanidinobutanamide + Fluoroacetate <=> Diphosphate + AMP + 4-Guanidinobutanoate + Fluoroacetamide

131809. R136911
   H2O + ATP + alpha-N-Peptidyl-L-glutamine + Fluoroacetate <=> Diphosphate + AMP + alpha-N-Peptidyl-L-glutamate + Fluoroacetamide

131810. R136912
   H2O + ATP + Monoamide of dicarboxylate + Fluoroacetate <=> Diphosphate + AMP + Malonate + Fluoroacetamide

131811. R136913
   H2O + ATP + (5-L-Glutamyl)-L-glutamine + Fluoroacetate <=> Diphosphate + AMP + (5-L-Glutamyl)-L-glutamate + Fluoroacetamide

131812. R136914
   H2O + ATP + Fluoroacetate + Cob(II)yrinate a,c diamide <=> Diphosphate + AMP + Fluoroacetamide + Cobyrinate c-monamide

131813. R136915
   H2O + ATP + Fluoroacetate + Malonamoyl-CoA <=> Diphosphate + AMP + Malonyl-CoA + Fluoroacetamide

131814. R136916
   H2O + ATP + Fluoroacetate + Vulgaxanthin-I <=> Diphosphate + AMP + Vulgaxanthin-II + Fluoroacetamide

131815. R136919
   H2O + ATP + Fluoroacetate + HBA <=> Diphosphate + AMP + (R)-3-Hydroxybutanoate + Fluoroacetamide

131816. R136920
   H2O + ATP + Fluoroacetate + Dodecanamide <=> Diphosphate + AMP + Dodecanoic acid + Fluoroacetamide

131817. R136922
   H2O + ATP + N-Acyl-D-glutamate + Fluoroacetamide <=> Diphosphate + AMP + N-Acyl-L-glutamine + Fluoroacetate

131818. R135870
   H2O + ATP + 5-Aminopentanoate + N-Acyl-L-glutamine <=> Diphosphate + AMP + 5-Aminopentanamide + N-Acyl-D-glutamate

131819. R135971
   H2O + ATP + 4-Methylene-L-glutamate + N-Acyl-L-glutamine <=> Diphosphate + AMP + 4-Methylene-L-glutamine + N-Acyl-D-glutamate

131820. R136272
   H2O + ATP + (R)-3-Hydroxybutanoate + N-Acyl-L-glutamine <=> Diphosphate + AMP + N-Acyl-D-glutamate + HBA

131821. R136305
   H2O + ATP + Nicotinate D-ribonucleotide + N-Acyl-L-glutamine <=> Diphosphate + AMP + Nicotinamide D-ribonucleotide + N-Acyl-D-glutamate

131822. R136296
   H2O + ATP + 5-Aminopentanamide + Nicotinate D-ribonucleotide <=> Diphosphate + AMP + 5-Aminopentanoate + Nicotinamide D-ribonucleotide

131823. R135875
   H2O + ATP + 5-Aminopentanoate + Monoamide of dicarboxylate <=> Diphosphate + AMP + Malonate + 5-Aminopentanamide

131824. R135815
   H2O + ATP + Malonate + HBA <=> Diphosphate + AMP + (R)-3-Hydroxybutanoate + Monoamide of dicarboxylate

131825. R135976
   H2O + ATP + 4-Methylene-L-glutamate + Monoamide of dicarboxylate <=> Diphosphate + AMP + Malonate + 4-Methylene-L-glutamine

131826. R136277
   H2O + ATP + (R)-3-Hydroxybutanoate + Monoamide of dicarboxylate <=> Diphosphate + AMP + Malonate + HBA

131827. R136310
   H2O + ATP + Nicotinate D-ribonucleotide + Monoamide of dicarboxylate <=> Diphosphate + AMP + Malonate + Nicotinamide D-ribonucleotide

131828. R136411
   H2O + ATP + (R)-Mandelate + Monoamide of dicarboxylate <=> Diphosphate + AMP + Malonate + (R)-Mandelamide

131829. R136444
   H2O + ATP + Dihydrolipoate + Monoamide of dicarboxylate <=> Diphosphate + AMP + Malonate + Dihydrolipoamide

131830. R136609
   H2O + ATP + alpha-N-Peptidyl-L-glutamate + Monoamide of dicarboxylate <=> Diphosphate + AMP + Malonate + alpha-N-Peptidyl-L-glutamine

131831. R136587
   H2O + ATP + alpha-N-Peptidyl-L-glutamate + Oleamide <=> Diphosphate + AMP + (9Z)-Octadecenoic acid + alpha-N-Peptidyl-L-glutamine

131832. R136588
   H2O + ATP + alpha-N-Peptidyl-L-glutamate + Glutathione amide <=> Diphosphate + AMP + Glutathione + alpha-N-Peptidyl-L-glutamine

131833. R136590
   H2O + ATP + alpha-N-Peptidyl-L-glutamate + beta-Alaninamide <=> Diphosphate + AMP + beta-Alanine + alpha-N-Peptidyl-L-glutamine

131834. R136592
   H2O + ATP + L-Asparagine + alpha-N-Peptidyl-L-glutamate <=> Diphosphate + AMP + L-Aspartate + alpha-N-Peptidyl-L-glutamine

131835. R136593
   H2O + ATP + Lipoamide + alpha-N-Peptidyl-L-glutamate <=> Diphosphate + AMP + Lipoate + alpha-N-Peptidyl-L-glutamine

131836. R136594
   H2O + ATP + Dihydrolipoamide + alpha-N-Peptidyl-L-glutamate <=> Diphosphate + AMP + Dihydrolipoate + alpha-N-Peptidyl-L-glutamine

131837. R136436
   H2O + ATP + Dihydrolipoate + 2-Phenylacetamide <=> Diphosphate + AMP + Dihydrolipoamide + Phenylacetic acid

131838. R136269
   H2O + ATP + (R)-3-Hydroxybutanoate + 2-Phenylacetamide <=> Diphosphate + AMP + Phenylacetic acid + HBA

131839. R136302
   H2O + ATP + Nicotinate D-ribonucleotide + 2-Phenylacetamide <=> Diphosphate + AMP + Nicotinamide D-ribonucleotide + Phenylacetic acid

131840. R136297
   H2O + ATP + Nicotinate D-ribonucleotide + Pentanamide <=> Diphosphate + AMP + Nicotinamide D-ribonucleotide + Pentanoate

131841. R136303
   H2O + ATP + Nicotinate D-ribonucleotide + Protein glutamine <=> Diphosphate + AMP + Nicotinamide D-ribonucleotide + Protein glutamate

131842. R136304
   H2O + ATP + Nicotinate D-ribonucleotide + (Indol-3-yl)acetamide <=> Diphosphate + AMP + Nicotinamide D-ribonucleotide + Indole-3-acetate

131843. R136307
   H2O + ATP + Nicotinate D-ribonucleotide + 4-Guanidinobutanamide <=> Diphosphate + AMP + Nicotinamide D-ribonucleotide + 4-Guanidinobutanoate

131844. R136313
   H2O + ATP + Nicotinate D-ribonucleotide + Malonamoyl-CoA <=> Diphosphate + AMP + Malonyl-CoA + Nicotinamide D-ribonucleotide

131845. R136314
   H2O + ATP + Nicotinate D-ribonucleotide + Vulgaxanthin-I <=> Diphosphate + AMP + Nicotinamide D-ribonucleotide + Vulgaxanthin-II

131846. R136317
   H2O + ATP + Nicotinate D-ribonucleotide + HBA <=> Diphosphate + AMP + Nicotinamide D-ribonucleotide + (R)-3-Hydroxybutanoate

131847. R137250
   Diphosphate + AMP + Nicotinamide D-ribonucleotide + Aluminum acetoacetate <=> H2O + ATP + 2 Acetoacetate + Nicotinate D-ribonucleotide + 3-Oxobutanamide

131848. R137232
   Diphosphate + AMP + Dodecanamide + Aluminum acetoacetate <=> H2O + ATP + 2 Acetoacetate + Dodecanoic acid + 3-Oxobutanamide

131849. R137234
   Diphosphate + AMP + 3,5-Dibromo-4-hydroxybenzamide + Aluminum acetoacetate <=> H2O + ATP + 2 Acetoacetate + 3,5-Dibromo-4-hydroxybenzoate + 3-Oxobutanamide

131850. R137238
   Diphosphate + AMP + Aluminum acetoacetate + Fluoroacetamide <=> H2O + ATP + 2 Acetoacetate + Fluoroacetate + 3-Oxobutanamide

131851. R137239
   Diphosphate + AMP + Aluminum acetoacetate + Oleamide <=> H2O + ATP + 2 Acetoacetate + (9Z)-Octadecenoic acid + 3-Oxobutanamide

131852. R137240
   Diphosphate + AMP + Aluminum acetoacetate + Glutathione amide <=> H2O + ATP + Glutathione + 2 Acetoacetate + 3-Oxobutanamide

131853. R137241
   Diphosphate + AMP + Aluminum acetoacetate + Cobyrinate c-monamide <=> H2O + ATP + 2 Acetoacetate + Cobyrinate + 3-Oxobutanamide